Pathway: Carbon metabolism - Alistipes indistinctus
KEGG pathway ait01200
Organism: Alistipes indistinctus (Prokaryotes > Bacteria > Bacteroidota > Alistipes)
Genes are placed on KEGG's reference pathway by orthology. The organism may not use every step.
Class: Pathway map

[Glycolysis (Embden-Meyerhof pathway), glucose => pyruvate (module M00001, complete in this genome)]
1. alpha-D-Glucose => alpha-D-Glucose 6-phosphate. ATP + alpha-D-Glucose <=> ADP + alpha-D-Glucose 6-phosphate (R01786, EC 2.7.1.2). Catalysed by glucokinase: AI2BBH_09610, AI2BBH_18360.
2. alpha-D-Glucose 6-phosphate <=> D-Fructose 6-phosphate (R13199, EC 5.3.1.9). Catalysed by glucose-6-phosphate isomerase: pgi (AI2BBH_16400).
3. D-Fructose 6-phosphate => D-Fructose 1,6-bisphosphate. ATP + D-Fructose 6-phosphate <=> ADP + D-Fructose 1,6-bisphosphate (R00756, EC 2.7.1.11). Catalysed by 6-phosphofructokinase 1: pfkA2 (AI2BBH_18010); ATP-dependent phosphofructokinase / diphosphate-dependent phosphofructokinase: pfp (AI2BBH_20860).
4. D-Fructose 1,6-bisphosphate <=> Glycerone phosphate + D-Glyceraldehyde 3-phosphate (R01068, EC 4.1.2.13). Catalysed by fructose-bisphosphate aldolase, class II: AI2BBH_05430, fbaA (AI2BBH_20850).
5. Glycerone phosphate <=> D-Glyceraldehyde 3-phosphate. D-Glyceraldehyde 3-phosphate <=> Glycerone phosphate (R01015, EC 5.3.1.1). Catalysed by triosephosphate isomerase (TIM): tpiA (AI2BBH_19000).
6. D-Glyceraldehyde 3-phosphate <=> 3-Phospho-D-glyceroyl phosphate. D-Glyceraldehyde 3-phosphate + Orthophosphate + NAD+ <=> 3-Phospho-D-glyceroyl phosphate + NADH + H+ (R01061, EC 1.2.1.12). Catalysed by glyceraldehyde 3-phosphate dehydrogenase (phosphorylating): AI2BBH_04250.
7. 3-Phospho-D-glyceroyl phosphate <=> 3-Phospho-D-glycerate. ATP + 3-Phospho-D-glycerate <=> ADP + 3-Phospho-D-glyceroyl phosphate (R01512, EC 2.7.2.3). Catalysed by phosphoglycerate kinase: pgk (AI2BBH_05420).
8. 3-Phospho-D-glycerate <=> 2-Phospho-D-glycerate. 2-Phospho-D-glycerate <=> 3-Phospho-D-glycerate (R01518, EC 5.4.2.11, 5.4.2.12). Catalysed by 2,3-bisphosphoglycerate-dependent phosphoglycerate mutase: gpmA (AI2BBH_16900); 2,3-bisphosphoglycerate-independent phosphoglycerate mutase: gpmI (AI2BBH_00190).
9. 2-Phospho-D-glycerate <=> Phosphoenolpyruvate. 2-Phospho-D-glycerate <=> Phosphoenolpyruvate + H2O (R00658, EC 4.2.1.11). Catalysed by enolase 1/2/3: eno (AI2BBH_06550).
10. Phosphoenolpyruvate => Pyruvate. ATP + Pyruvate <=> ADP + Phosphoenolpyruvate (R00200, EC 2.7.1.40). Catalysed by pyruvate kinase: AI2BBH_21740.

[Pentose phosphate pathway, oxidative phase, glucose-6P => ribulose-5P (module M00006, complete in this genome)]
1. beta-D-Glucose 6-phosphate => D-Glucono-1,5-lactone 6-phosphate. beta-D-Glucose 6-phosphate + NADP+ <=> D-Glucono-1,5-lactone 6-phosphate + NADPH + H+ (R02736, EC 1.1.1.363, 1.1.1.49). Catalysed by glucose-6-phosphate 1-dehydrogenase: zwf (AI2BBH_20650). Alternatively: beta-D-Glucose 6-phosphate + NAD+ <=> D-Glucono-1,5-lactone 6-phosphate + NADH + H+ (R10907, EC 1.1.1.363). Catalysed by glucose-6-phosphate 1-dehydrogenase: zwf.
2. D-Glucono-1,5-lactone 6-phosphate => 6-Phospho-D-gluconate. D-Glucono-1,5-lactone 6-phosphate + H2O <=> 6-Phospho-D-gluconate (R02035, EC 3.1.1.31). Catalysed by 6-phosphogluconolactonase: AI2BBH_20640.
3. 6-Phospho-D-gluconate => D-Ribulose 5-phosphate. 6-Phospho-D-gluconate + NADP+ <=> D-Ribulose 5-phosphate + CO2 + NADPH + H+ (R01528, EC 1.1.1.44). Catalysed by 6-phosphogluconate dehydrogenase: AI2BBH_20660. Alternatively: 6-Phospho-D-gluconate + NAD+ <=> D-Ribulose 5-phosphate + CO2 + NADH + H+ (R10221, EC 1.1.1.343). Catalysed by 6-phosphogluconate dehydrogenase: AI2BBH_20660.

[Glycine cleavage system (module M00621, complete in this genome)]
1. Glycine + Lipoylprotein <=> [Protein]-S8-aminomethyldihydrolipoyllysine + CO2 (R03425, EC 1.4.4.2). Catalysed by glycine cleavage system P protein (glycine dehydrogenase): gcvP (AI2BBH_03100).
2. [Protein]-S8-aminomethyldihydrolipoyllysine + Tetrahydrofolate <=> Dihydrolipoylprotein + 5,10-Methylenetetrahydrofolate + Ammonia (R04125, EC 2.1.2.10). Catalysed by glycine cleavage system T protein (aminomethyltransferase): gcvT (AI2BBH_16690).
3. Dihydrolipoylprotein => Lipoylprotein. Dihydrolipoylprotein + NAD+ <=> Lipoylprotein + NADH + H+ (R03815, EC 1.8.1.4). Catalysed by dihydrolipoyl dehydrogenase: AI2BBH_15860.
4. From the substrate of step 2: Glycine + Tetrahydrofolate => Ammonia + 5,10-Methylenetetrahydrofolate. Glycine + Tetrahydrofolate + NAD+ <=> 5,10-Methylenetetrahydrofolate + Ammonia + CO2 + NADH + H+ (R01221, EC 1.4.1.27). Catalysed by glycine cleavage system P protein (glycine dehydrogenase): gcvP; dihydrolipoyl dehydrogenase: AI2BBH_15860; glycine cleavage system T protein (aminomethyltransferase): gcvT; glycine cleavage system H protein: gcvH (AI2BBH_14290).

[Citrate cycle, first carbon oxidation, oxaloacetate => 2-oxoglutarate (module M00010, complete in this genome)]
1. Oxaloacetate + Acetyl-CoA <=> Citrate. Citrate + CoA <=> Acetyl-CoA + H2O + Oxaloacetate (R00351, EC 2.3.3.1). Catalysed by citrate synthase: AI2BBH_07040.
2. Citrate => Isocitrate. Citrate <=> cis-Aconitate + H2O (R01325, EC 4.2.1.3). Catalysed by aconitate hydratase: AI2BBH_05960. Then: Isocitrate <=> cis-Aconitate + H2O (R01900, EC 4.2.1.3). Catalysed by aconitate hydratase: AI2BBH_05960. Alternatively: Citrate <=> Isocitrate (R01324, EC 4.2.1.3). Catalysed by aconitate hydratase: AI2BBH_05960.
3. Isocitrate => 2-Oxoglutarate. Isocitrate + NADP+ <=> Oxalosuccinate + NADPH + H+ (R01899, EC 1.1.1.42). Catalysed by isocitrate dehydrogenase: AI2BBH_07030. Then: Oxalosuccinate <=> 2-Oxoglutarate + CO2 (R00268, EC 1.1.1.42). Catalysed by isocitrate dehydrogenase: AI2BBH_07030. Alternatively: Isocitrate + NADP+ <=> 2-Oxoglutarate + CO2 + NADPH + H+ (R00267, EC 1.1.1.42). Catalysed by isocitrate dehydrogenase: AI2BBH_07030.

[Pyruvate oxidation, pyruvate => acetyl-CoA (module M00307, complete in this genome)]
1. Pyruvate + Thiamin diphosphate => 2-(alpha-Hydroxyethyl)thiamine diphosphate. Reaction R00014. No gene is listed for this step.
2. 2-(alpha-Hydroxyethyl)thiamine diphosphate + Enzyme N6-(lipoyl)lysine => [Dihydrolipoyllysine-residue acetyltransferase] S-acetyldihydrolipoyllysine + Thiamin diphosphate. Reaction R03270. No gene is listed for this step.
3. [Dihydrolipoyllysine-residue acetyltransferase] S-acetyldihydrolipoyllysine => Acetyl-CoA + Enzyme N6-(dihydrolipoyl)lysine. Acetyl-CoA + Enzyme N6-(dihydrolipoyl)lysine <=> CoA + [Dihydrolipoyllysine-residue acetyltransferase] S-acetyldihydrolipoyllysine (R02569, EC 2.3.1.12). Catalysed by pyruvate dehydrogenase E2 component (dihydrolipoyllysine-residue acetyltransferase): pdhC (AI2BBH_15870).
- Alternative to steps 1-3: Pyruvate => Acetyl-CoA. Pyruvate + CoA + NAD+ <=> Acetyl-CoA + CO2 + NADH + H+ (R00209, EC 1.2.1.104). Catalysed by dihydrolipoyl dehydrogenase: AI2BBH_15860; pyruvate dehydrogenase E2 component (dihydrolipoyllysine-residue acetyltransferase): pdhC. Alternatively: 2 Reduced ferredoxin + Acetyl-CoA + CO2 + 2 H+ <=> 2 Oxidized ferredoxin + Pyruvate + CoA (R01196, EC 1.2.7.1, 1.2.7.11). Catalysed by 2-oxoglutarate/2-oxoacid ferredoxin oxidoreductase subunit alpha: AI2BBH_23690; 2-oxoglutarate/2-oxoacid ferredoxin oxidoreductase subunit beta: AI2BBH_23680; pyruvate-ferredoxin/flavodoxin oxidoreductase: AI2BBH_08930. Alternatively: Pyruvate + CoA + Oxidized flavodoxin <=> Acetyl-CoA + CO2 + Reduced flavodoxin (R10866, EC 1.2.8.1). Catalysed by pyruvate-ferredoxin/flavodoxin oxidoreductase: AI2BBH_08930.
4. Enzyme N6-(dihydrolipoyl)lysine => Enzyme N6-(lipoyl)lysine. Enzyme N6-(dihydrolipoyl)lysine + NAD+ <=> Enzyme N6-(lipoyl)lysine + NADH + H+ (R07618, EC 1.8.1.4). Catalysed by dihydrolipoyl dehydrogenase: AI2BBH_15860.

[Cysteine biosynthesis, serine => cysteine (module M00021, complete in this genome)]
1. L-Serine => O-Acetyl-L-serine. L-Serine + Acetyl-CoA <=> O-Acetyl-L-serine + CoA (R00586, EC 2.3.1.30). Catalysed by serine O-acetyltransferase: AI2BBH_11250.
2. O-Acetyl-L-serine + Hydrogen sulfide => L-Cysteine. O-Acetyl-L-serine + Hydrogen sulfide <=> L-Cysteine + Acetate (R00897, EC 2.5.1.47). Catalysed by cysteine synthase: AI2BBH_11220.

[Phosphate acetyltransferase-acetate kinase pathway, acetyl-CoA => acetate (module M00579, complete in this genome)]
1. Acetyl-CoA <=> Acetyl phosphate. Acetyl-CoA + Orthophosphate <=> CoA + Acetyl phosphate (R00230, EC 2.3.1.8). Catalysed by phosphate acetyltransferase: AI2BBH_21780.
2. Acetyl phosphate <=> Acetate. ATP + Acetate <=> ADP + Acetyl phosphate (R00315, EC 2.7.2.1). Catalysed by acetate kinase: ackA (AI2BBH_21770).

[CAM (Crassulacean acid metabolism), light (module M00169, complete in this genome)]
1. (S)-Malate <=> Pyruvate + CO2. (S)-Malate + NADP+ <=> Pyruvate + CO2 + NADPH + H+ (R00216, EC 1.1.1.40). Catalysed by malate dehydrogenase (oxaloacetate-decarboxylating)(NADP+): AI2BBH_15150.
2. Pyruvate => Phosphoenolpyruvate. ATP + Pyruvate + Orthophosphate <=> AMP + Phosphoenolpyruvate + Diphosphate (R00206, EC 2.7.9.1). Catalysed by pyruvate, orthophosphate dikinase: AI2BBH_02390.

[Pentose phosphate pathway (Pentose phosphate cycle) (module M00004, partly present)]
1. beta-D-Glucose 6-phosphate => D-Glucono-1,5-lactone 6-phosphate. Reaction R02736 (zwf), as in step 1 of module M00006. Alternatively: Reaction R10907 (zwf), as in step 1 of module M00006.
2. D-Glucono-1,5-lactone 6-phosphate => 6-Phospho-D-gluconate. Reaction R02035 (AI2BBH_20640), as in step 2 of module M00006.
3. 6-Phospho-D-gluconate => D-Ribulose 5-phosphate. Reaction R01528 (AI2BBH_20660), as in step 3 of module M00006. Alternatively: Reaction R10221 (AI2BBH_20660), as in step 3 of module M00006.
4. D-Ribulose 5-phosphate <=> D-Xylulose 5-phosphate (R01529, EC 5.1.3.1). Catalysed by ribulose-phosphate 3-epimerase: AI2BBH_16070.
5. From the product of step 3: D-Ribulose 5-phosphate <=> D-Ribose 5-phosphate. D-Ribose 5-phosphate <=> D-Ribulose 5-phosphate (R01056, EC 5.3.1.6). Catalysed by ribose 5-phosphate isomerase B: AI2BBH_03650.
6. D-Ribose 5-phosphate + D-Xylulose 5-phosphate <=> Sedoheptulose 7-phosphate + D-Glyceraldehyde 3-phosphate. Sedoheptulose 7-phosphate + D-Glyceraldehyde 3-phosphate <=> D-Ribose 5-phosphate + D-Xylulose 5-phosphate (R01641, EC 2.2.1.1). Catalysed by transketolase: AI2BBH_02460.
7. Sedoheptulose 7-phosphate + D-Glyceraldehyde 3-phosphate <=> D-Erythrose 4-phosphate + D-Fructose 6-phosphate. Reaction R08575. No gene is listed for this step.
8. D-Erythrose 4-phosphate + D-Xylulose 5-phosphate <=> D-Fructose 6-phosphate + D-Glyceraldehyde 3-phosphate. D-Fructose 6-phosphate + D-Glyceraldehyde 3-phosphate <=> D-Erythrose 4-phosphate + D-Xylulose 5-phosphate (R01067, EC 2.2.1.1). Catalysed by transketolase: AI2BBH_02460.
9. D-Fructose 6-phosphate <=> alpha-D-Glucose 6-phosphate. Reaction R13199 (pgi), as in step 2 of module M00001.
10. alpha-D-Glucose 6-phosphate <=> beta-D-Glucose 6-phosphate (R02739, EC 5.3.1.9). Catalysed by glucose-6-phosphate isomerase: pgi.

[Reductive citrate cycle (Arnon-Buchanan cycle) (module M00173, partly present)]
1. Acetyl-CoA <=> Pyruvate. Reaction R01196 (AI2BBH_23690, AI2BBH_23680, AI2BBH_08930), as in the alternative to steps 1-3 of module M00307. Alternatively: Reaction R10866 (AI2BBH_08930), as in the alternative to steps 1-3 of module M00307.
2. Pyruvate => Phosphoenolpyruvate. Reaction R00206 (AI2BBH_02390), as in step 2 of module M00169.
3. Phosphoenolpyruvate => Oxaloacetate. Reaction R00345. No gene is listed for this step.
- Alternative to steps 2-3: Pyruvate => Oxaloacetate. ATP + Pyruvate + HCO3- <=> ADP + Orthophosphate + Oxaloacetate (R00344, EC 6.4.1.1). Catalysed by pyruvate carboxylase subunit B: oadA (AI2BBH_02190).
4. Oxaloacetate <=> (S)-Malate. (S)-Malate + NAD+ <=> Oxaloacetate + NADH + H+ (R00342, EC 1.1.1.37). Catalysed by malate dehydrogenase: AI2BBH_07720, mdh (AI2BBH_14300).
5. (S)-Malate <=> Fumarate. (S)-Malate <=> Fumarate + H2O (R01082, EC 4.2.1.2). Catalysed by fumarate hydratase, class I: fumB (AI2BBH_19620).
6. Fumarate <=> Succinate. Quinone + Succinate <=> Hydroquinone + Fumarate (R02164, EC 1.3.5.1). Catalysed by succinate dehydrogenase flavoprotein subunit: AI2BBH_11160; succinate dehydrogenase iron-sulfur subunit: AI2BBH_11170; succinate dehydrogenase cytochrome b subunit: AI2BBH_11150.
7. Succinate <=> Succinyl-CoA. Reaction R00405. No gene is listed for this step.
8. Succinyl-CoA <=> 2-Oxoglutarate. 2 Reduced ferredoxin + Succinyl-CoA + CO2 + 2 H+ <=> 2 Oxidized ferredoxin + 2-Oxoglutarate + CoA (R01197, EC 1.2.7.11, 1.2.7.3). Catalysed by 2-oxoglutarate/2-oxoacid ferredoxin oxidoreductase subunit alpha: AI2BBH_23690; 2-oxoglutarate/2-oxoacid ferredoxin oxidoreductase subunit beta: AI2BBH_23680; 2-oxoglutarate ferredoxin oxidoreductase subunit delta: AI2BBH_23700; 2-oxoglutarate ferredoxin oxidoreductase subunit gamma: AI2BBH_23670.
9. 2-Oxoglutarate <=> Isocitrate. Reaction R00267 (AI2BBH_07030), as in step 3 of module M00010.
10. Isocitrate => cis-Aconitate. Reaction R01900 (AI2BBH_05960), as in step 2 of module M00010.
11. cis-Aconitate => Citrate. Reaction R01325 (AI2BBH_05960), as in step 2 of module M00010.
12. Citrate => (3S)-Citryl-CoA. Reaction R01322. No gene is listed for this step.
13. (3S)-Citryl-CoA => Oxaloacetate + Acetyl-CoA. Reaction R00354. No gene is listed for this step.

[Semi-phosphorylative Entner-Doudoroff pathway, gluconate => glycerate-3P (module M00308, partly present)]
1. D-Gluconic acid => 2-Dehydro-3-deoxy-D-gluconate. Reaction R01538. No gene is listed for this step.
2. 2-Dehydro-3-deoxy-D-gluconate => 2-Dehydro-3-deoxy-6-phospho-D-gluconate. ATP + 2-Dehydro-3-deoxy-D-gluconate <=> ADP + 2-Dehydro-3-deoxy-6-phospho-D-gluconate (R01541, EC 2.7.1.45). Catalysed by 2-dehydro-3-deoxygluconokinase: AI2BBH_10720.
3. 2-Dehydro-3-deoxy-6-phospho-D-gluconate <=> D-Glyceraldehyde 3-phosphate + Pyruvate (R05605, EC 4.1.2.14). Catalysed by 2-dehydro-3-deoxyphosphogluconate aldolase / (4S)-4-hydroxy-2-oxoglutarate aldolase: AI2BBH_10730.
4. D-Glyceraldehyde 3-phosphate <=> 3-Phospho-D-glyceroyl phosphate. Reaction R01061 (AI2BBH_04250), as in step 6 of module M00001.
5. 3-Phospho-D-glyceroyl phosphate <=> 3-Phospho-D-glycerate. Reaction R01512 (pgk), as in step 7 of module M00001.

[Propanoyl-CoA metabolism, propanoyl-CoA => succinyl-CoA (module M00741, partly present)]
1. Propanoyl-CoA => (S)-Methylmalonyl-CoA. ATP + Propanoyl-CoA + HCO3- <=> ADP + Orthophosphate + (S)-Methylmalonyl-CoA (R01859, EC 6.4.1.3). Catalysed by propionyl-CoA carboxylase beta subunit: AI2BBH_01440.
2. (S)-Methylmalonyl-CoA => (R)-Methylmalonyl-CoA. (R)-Methylmalonyl-CoA <=> (S)-Methylmalonyl-CoA (R02765, EC 5.1.99.1). Catalysed by methylmalonyl-CoA/ethylmalonyl-CoA epimerase: AI2BBH_03030.
3. (R)-Methylmalonyl-CoA <=> Succinyl-CoA (R00833, EC 5.4.99.2). Catalysed by methylmalonyl-CoA mutase: AI2BBH_10130, AI2BBH_10140.

[Serine biosynthesis, glycerate-3P => serine (module M00020, partly present)]
1. 3-Phospho-D-glycerate => 3-Phosphonooxypyruvate. 3-Phospho-D-glycerate + NAD+ <=> 3-Phosphonooxypyruvate + NADH + H+ (R01513, EC 1.1.1.95). Catalysed by D-3-phosphoglycerate dehydrogenase / 2-oxoglutarate reductase: AI2BBH_23720.
2. 3-Phosphonooxypyruvate => O-Phospho-L-serine. O-Phospho-L-serine + 2-Oxoglutarate <=> 3-Phosphonooxypyruvate + L-Glutamate (R04173, EC 2.6.1.52). Catalysed by phosphoserine aminotransferase: serC (AI2BBH_23730).
3. O-Phospho-L-serine => L-Serine. Reaction R00582. No gene is listed for this step.

[Further reactions]
- Acetyl-CoA => Malonyl-CoA. ATP + Acetyl-CoA + HCO3- <=> ADP + Orthophosphate + Malonyl-CoA (R00742, EC 6.4.1.2). Catalysed by acetyl-CoA carboxylase, biotin carboxylase subunit: AI2BBH_01460.
- (2S)-Ethylmalonyl-CoA <=> (2R)-Ethylmalonyl-CoA (R09979, EC 5.1.99.1). Catalysed by methylmalonyl-CoA/ethylmalonyl-CoA epimerase: AI2BBH_03030.
- D-Erythrose 4-phosphate + Glycerone phosphate => Sedoheptulose 1,7-bisphosphate. Sedoheptulose 1,7-bisphosphate <=> Glycerone phosphate + D-Erythrose 4-phosphate (R01829, EC 4.1.2.13). Catalysed by fructose-bisphosphate aldolase, class II: AI2BBH_05430, fbaA.
- Hydrogen peroxide => Oxygen. 2 Hydrogen peroxide <=> Oxygen + 2 H2O (R00009, EC 1.11.1.6). Catalysed by catalase: katA (AI2BBH_14310).
- Glycine => L-Serine. 5,10-Methylenetetrahydrofolate + Glycine + H2O <=> Tetrahydrofolate + L-Serine (R00945, EC 2.1.2.1). Catalysed by glycine hydroxymethyltransferase: glyA (AI2BBH_21920).
- Hydroxypyruvate => D-Glycerate. D-Glycerate + NAD+ <=> Hydroxypyruvate + NADH + H+ (R01388, EC 1.1.1.29). Catalysed by glycerate dehydrogenase: AI2BBH_08890.
- Coenzyme M 7-mercaptoheptanoylthreonine-phosphate heterodisulfide => Coenzyme B + Coenzyme M. Coenzyme B + Coenzyme M + 2 Oxidized ferredoxin <=> Coenzyme M 7-mercaptoheptanoylthreonine-phosphate heterodisulfide + 2 Reduced ferredoxin + 2 H+ (R11931, EC 1.8.7.3). Catalysed by heterodisulfide reductase subunit A2: AI2BBH_11650; heterodisulfide reductase subunit B2: AI2BBH_11660; heterodisulfide reductase subunit C2: AI2BBH_11670.
- Coenzyme M 7-mercaptoheptanoylthreonine-phosphate heterodisulfide => Coenzyme B + Coenzyme M. Coenzyme B + Coenzyme M + 2 Coenzyme F420 + 2 Reduced ferredoxin + 2 H+ <=> Coenzyme M 7-mercaptoheptanoylthreonine-phosphate heterodisulfide + 2 Reduced coenzyme F420 + 2 Oxidized ferredoxin (R11928, EC 1.8.98.4). Catalysed by heterodisulfide reductase subunit A2: AI2BBH_11650; heterodisulfide reductase subunit B2: AI2BBH_11660; heterodisulfide reductase subunit C2: AI2BBH_11670.
- Coenzyme M 7-mercaptoheptanoylthreonine-phosphate heterodisulfide => Coenzyme B + Coenzyme M. Coenzyme B + Coenzyme M + 2 Reduced ferredoxin + 2 H+ <=> Coenzyme M 7-mercaptoheptanoylthreonine-phosphate heterodisulfide + 2 Oxidized ferredoxin + 2 Hydrogen (R11943, EC 1.8.98.5). Catalysed by heterodisulfide reductase subunit A2: AI2BBH_11650; heterodisulfide reductase subunit B2: AI2BBH_11660; heterodisulfide reductase subunit C2: AI2BBH_11670.
- Coenzyme M 7-mercaptoheptanoylthreonine-phosphate heterodisulfide => Coenzyme B + Coenzyme M. Coenzyme B + Coenzyme M + 2 Reduced ferredoxin + 2 CO2 + 2 H+ <=> Coenzyme M 7-mercaptoheptanoylthreonine-phosphate heterodisulfide + 2 Oxidized ferredoxin + 2 Formate (R11944, EC 1.8.98.6). Catalysed by heterodisulfide reductase subunit A2: AI2BBH_11650; heterodisulfide reductase subunit B2: AI2BBH_11660; heterodisulfide reductase subunit C2: AI2BBH_11670.
- 10-Formyltetrahydrofolate => 5,10-Methenyltetrahydrofolate. 5,10-Methenyltetrahydrofolate + H2O <=> 10-Formyltetrahydrofolate + H+ (R01655, EC 3.5.4.9). Catalysed by methylenetetrahydrofolate dehydrogenase (NADP+) / methenyltetrahydrofolate cyclohydrolase: folD (AI2BBH_14760).
- 5,10-Methenyltetrahydrofolate => 5,10-Methylenetetrahydrofolate. 5,10-Methylenetetrahydrofolate + NADP+ <=> 5,10-Methenyltetrahydrofolate + NADPH (R01220, EC 1.5.1.5). Catalysed by methylenetetrahydrofolate dehydrogenase (NADP+) / methenyltetrahydrofolate cyclohydrolase: folD.
- Oxaloacetate => Phosphoenolpyruvate. ATP + Oxaloacetate <=> ADP + Phosphoenolpyruvate + CO2 (R00341, EC 4.1.1.49). Catalysed by phosphoenolpyruvate carboxykinase (ATP): pckA (AI2BBH_05250).
- D-Ribose 5-phosphate <=> 5-Phospho-alpha-D-ribose 1-diphosphate. ATP + D-Ribose 5-phosphate <=> AMP + 5-Phospho-alpha-D-ribose 1-diphosphate (R01049, EC 2.7.6.1). Catalysed by ribose-phosphate pyrophosphokinase: prsA (AI2BBH_04340).
- 2-Oxoglutarate => Succinyl-CoA. 2-Oxoglutarate + CoA + NAD+ <=> Succinyl-CoA + CO2 + NADH + H+ (R08549, EC 1.2.1.105). Catalysed by dihydrolipoyl dehydrogenase: AI2BBH_15860.
- alpha-D-Glucose 6-phosphate <=> beta-D-Fructose 6-phosphate (R02740, EC 5.3.1.9). Catalysed by glucose-6-phosphate isomerase: pgi.
- L-Serine => Ammonia + Pyruvate. L-Serine <=> Pyruvate + Ammonia (R00220, EC 4.3.1.17). Catalysed by L-serine dehydratase: AI2BBH_21850.

[Modules complete in this genome]
- Cysteine biosynthesis, serine => cysteine (M00021)
- Citrate cycle, first carbon oxidation, oxaloacetate => 2-oxoglutarate (M00010)
- Glycolysis, core module involving three-carbon compounds (M00002)
- PRPP biosynthesis, ribose-5P => PRPP (M00005)
- Pentose phosphate pathway, oxidative phase, glucose-6P => ribulose-5P (M00006)
- Glycolysis (Embden-Meyerhof pathway), glucose => pyruvate (M00001)
- Glycine cleavage system (M00621)
- Phosphate acetyltransferase-acetate kinase pathway, acetyl-CoA => acetate (M00579)
- Pyruvate oxidation, pyruvate => acetyl-CoA (M00307)
- CAM (Crassulacean acid metabolism), light (M00169)
